One subsystem of AGORA2 Enterococcus faecium 7330381 1, a genome-scale metabolic model of Enterococcus faecium 7330381 1, version 2.01: 18 reactions and 3 genes.

1. Hydrolysis of L-alanyl-L-aspartate, EC 3.4.11.23
   L-alanyl-L-aspartate + Water <-> L-alanine + L-aspartate  (cytosol)
   Genes: SE5_RS10665 or SE5_RS10430 or SE5_RS03355
   MetaNetX MNXR63966

2. Hydrolysis of L-alanyl-L-glutamine, EC 3.4.11.23
   L-alanyl-L-glutamine + Water <-> L-alanine + L-glutamine  (cytosol)
   Genes: SE5_RS10665 or SE5_RS10430 or SE5_RS03355
   MetaNetX MNXR63967

3. Hydrolysis of L-alanyl-L-glutamate, EC 3.4.11.23
   L-alanyl-L-glutamate + Water <-> L-alanine + L-glutamate  (cytosol)
   Genes: SE5_RS10665 or SE5_RS10430 or SE5_RS03355
   MetaNetX MNXR46338

4. Hydrolysis of L-alanylglycine, EC 3.4.11.23
   L-alanylglycine + Water <-> L-alanine + Glycine  (cytosol)
   Genes: SE5_RS10665 or SE5_RS10430 or SE5_RS03355
   MetaNetX MNXR63968

5. Hydrolysis of L-alanyl-L-histidine, EC 3.4.11.23
   L-alanyl-L-histidine + Water <-> L-alanine + L-histidine  (cytosol)
   Genes: SE5_RS10665 or SE5_RS10430 or SE5_RS03355
   MetaNetX MNXR63969

6. Hydrolysis of L-alanyl-L-leucine, EC 3.4.11.23
   L-alanyl-L-leucine + Water <-> L-alanine + L-leucine  (cytosol)
   Genes: SE5_RS10665 or SE5_RS10430 or SE5_RS03355
   MetaNetX MNXR14387

7. Hydrolysis of L-alanyl-L-threonine, EC 3.4.11.23
   L-alanyl-L-threonine + Water <-> L-alanine + L-threonine  (cytosol)
   Genes: SE5_RS10665 or SE5_RS10430 or SE5_RS03355
   MetaNetX MNXR80879

8. Hydrolysis of L-methionyl-L-alanine, EC 3.4.11.23
   Water + L-methionyl-L-alanine <-> L-alanine + L-methionine  (cytosol)
   Genes: SE5_RS10665 or SE5_RS10430 or SE5_RS03355
   MetaNetX MNXR80876

9. Hydrolysis of Glycyl-L-methionine, EC 3.4.11.23
   Glycyl-L-methionine + Water <-> Glycine + L-methionine  (cytosol)
   Genes: SE5_RS10665 or SE5_RS10430 or SE5_RS03355
   MetaNetX MNXR63965

10. Hydrolysis of Glycyl-L-asparagine, EC 3.4.11.23
   Glycyl-L-asparagine + Water <-> L-asparagine + Glycine  (cytosol)
   Genes: SE5_RS10665 or SE5_RS10430 or SE5_RS03355
   MetaNetX MNXR63971

11. Hydrolysis of Glycyl-L-aspartate, EC 3.4.11.23
   Glycyl-L-aspartate + Water <-> L-aspartate + Glycine  (cytosol)
   Genes: SE5_RS10665 or SE5_RS10430 or SE5_RS03355
   MetaNetX MNXR63975

12. Hydrolysis of Glycyl-L-glutamine, EC 3.4.11.23
   Glycyl-L-glutamine + Water <-> L-glutamine + Glycine  (cytosol)
   Genes: SE5_RS10665 or SE5_RS10430 or SE5_RS03355
   MetaNetX MNXR63972

13. Hydrolysis of Glycyl-L-glutamate, EC 3.4.11.23
   Glycyl-L-glutamate + Water <-> L-glutamate + Glycine  (cytosol)
   Genes: SE5_RS10665 or SE5_RS10430 or SE5_RS03355
   MetaNetX MNXR63973

14. Hydrolysis of Glycylleucine, EC 3.4.11.2
   Glycylleucine + Water <-> Glycine + L-leucine  (cytosol)
   Genes: SE5_RS10665 or SE5_RS10430 or SE5_RS03355
   MetaNetX MNXR100349

15. Hydrolysis of Glycylphenylalanine, EC 3.4.11.2
   Glycylphenylalanine + Water <-> Glycine + L-phenylalanine  (cytosol)
   Genes: SE5_RS10665 or SE5_RS10430 or SE5_RS03355
   MetaNetX MNXR100357

16. Hydrolysis of Prolylglycine, EC 3.4.13.18
   Glycylproline + Water <-> Glycine + L-proline  (cytosol)
   Genes: SE5_RS10665 or SE5_RS10430 or SE5_RS03355
   MetaNetX MNXR100360

17. Hydrolysis of Glycyl-L-tyrosine, EC 3.4.11.23
   Glycyl-L-tyrosine + Water <-> Glycine + L-tyrosine  (cytosol)
   Genes: SE5_RS10665 or SE5_RS10430 or SE5_RS03355
   MetaNetX MNXR29607

18. Gly-Cys aminopeptidase
   Gly-Cys + Water -> L-cysteine + Glycine  (cytosol)
   Genes: SE5_RS10665 or SE5_RS10430 or SE5_RS03355
   MetaNetX MNXR29604

Genes: SE5_RS10665, SE5_RS10430, SE5_RS03355

Subsystem: Peptide metabolism